Path2Models BMID000000140709: Reactions with no subsystem (part 5 of 5)
Organism: Ochrobactrum anthropi (strain ATCC 49188 / DSM 6882 / NCTC 12168)
775 reactions and 584 genes.

reaction | equation | compartment | EC | gene rule | PMID
MNXR61783_i | oligopeptide <-> a peptide | intracellular | 3.4.21.83, 3.4.24.16, 3.4.24.70 | MetaCyc_GJIT_1645_MONOMER or MetaCyc_GJIT_2741_MONOMER | -
MNXR61807_i | H2O + protein polypeptide chain <-> a peptide | intracellular | 3.4.24.-, 3.4.24.55, 3.4.24.76, 3.4.24.77 | MetaCyc_GJIT_1645_MONOMER | -
MNXR61786_i | H2O + a peptide with a leader sequence <-> a leader sequence + a peptide | intracellular | 3.4.21.89 | MetaCyc_GJIT_2677_MONOMER | -
MNXR61756_i | H2O + oligopeptide <-> a peptide + dipeptide | intracellular | 3.4.14.2, 3.4.14.4, 3.4.15.1, 3.4.15.4, 3.4.15.5 | MetaCyc_GJIT_3362_MONOMER | -
MNXR61746_i | H2O + tripeptide <-> an L-amino acid + dipeptide | intracellular | 3.4.11.4 | MetaCyc_GJIT_4479_MONOMER | -
MNXR61739_i | H2O + a peptide <-> an L-amino acid + a peptide | intracellular | 3.4.11.1, 3.4.11.14, 3.4.11.16, 3.4.11.9, 3.4.16.5, 3.4.17.1, 3.4.17.18, 3.4.17.19 | MetaCyc_GJIT_737_MONOMER or MetaCyc_GJIT_2649_MONOMER | -
MNXR61958_i | 5-L-glutamyl amino acid + a peptide <-> a (5-L-glutamyl)-L-peptide + an L-amino acid | intracellular | 2.3.2.2 | MetaCyc_GJIT_4480_MONOMER | -
MNXR61747_i | L-proline + a peptide <-> a L-prolyl peptide + H2O | intracellular | 3.4.11.5 | MetaCyc_GJIT_413_MONOMER or MetaCyc_GJIT_3138_MONOMER | -
MNXR61744_i | H2O + a protein with N-terminal methionine <-> L-methionine zwitterion + a peptide | intracellular | 3.4.11.18 | MetaCyc_GJIT_1941_MONOMER | -
MNXR63596_i | thioredoxin + a protein-L-methionine-(S)-S-oxide <-> thioredoxin disulfide + H2O + L-methionine zwitterion | intracellular | 1.8.4.11 | MetaCyc_GJIT_3424_MONOMER or MetaCyc_GJIT_1337_MONOMER | -
MNXR7457_i: 2'-Deoxyribonucleoside diphosphate:oxidized-thioredoxin 2'-oxidoreductase | thioredoxin + ribonucleoside diphosphate <-> thioredoxin disulfide + H2O + 2'-deoxyribonucleoside diphosphate | intracellular | 1.17.4.1 | MetaCyc_GJIT_3006_MONOMER or MetaCyc_GJIT_3007_MONOMER or MetaCyc_GJIT_2168_MONOMER | -
MNXR64198_i | thioredoxin <-> thioredoxin disulfide + 2 e(-) | intracellular | - | - | -
MNXR61745_i | H2O + a protein with N-terminal D-amino acid <-> a peptide + a D-amino acid | intracellular | 3.4.11.19 | MetaCyc_GJIT_1438_MONOMER | -
MNXR61809_i | H2O + a O-sialoglycoprotein <-> a peptide | intracellular | 3.4.24.57 | MetaCyc_GJIT_982_MONOMER | -
MNXR61699_i | H2O + peptidoglycan <-> N-acetyl-D-glucosamine + a peptidoglycan with cleaved N-acetyl-glucosamine | intracellular | 3.2.1.17 | MetaCyc_GJIT_1253_MONOMER | -
MNXR62645_i | H2O + beta-D-GlcpNAc-(1->4)-beta-D-GlcpNAc-(1->4)-beta-D-GlcpNAc <-> N-acetyl-D-glucosamine + N,N'-diacetylchitobiose | intracellular | 3.2.1.52 | MetaCyc_GJIT_2391_MONOMER | -
MNXR63920_i | H(+) + a peptidoglycan dimer (meso-diaminopimelate containing) + Undecaprenyl diphosphate <-> 2 N-acetylmuramoyl-L-alanyl-D-glutamyl-meso-2,6-diaminopimelyl-D-alanyl-D-alanine-diphosphoundecaprenyl-N-acetylglucosamine | intracellular | 2.4.1.129 | MetaCyc_GJIT_1143_MONOMER or MetaCyc_GJIT_133_MONOMER or MetaCyc_GJIT_1767_MONOMER or MetaCyc_GJIT_2308_MONOMER or MetaCyc_GJIT_2727_MONOMER | -
MNXR62355_i | H(+) + a peptidoglycan dimer (tetrapeptide) + Undecaprenyl diphosphate <-> 2 N-acetylmuramoyl-L-alanyl-D-isoglutaminyl-N-(β-D-asparaginyl)-L-lysyl-D-alanine-diphosphoundecaprenyl-N-acetylglucosamine | intracellular | 2.4.1.129 | MetaCyc_GJIT_133_MONOMER or MetaCyc_GJIT_1767_MONOMER or MetaCyc_GJIT_2308_MONOMER or MetaCyc_GJIT_2727_MONOMER | -
MNXR55516_i | Ubiquinone-8 + sn-glycerol 3-phosphate(2-) <-> ubiquinol-8 + glycerone phosphate | intracellular | 1.1.5.3, 1.1.99.5 | MetaCyc_GJIT_2962_MONOMER or MetaCyc_GJIT_272_MONOMER | -
MNXR1539_i: Phosphoenolpyruvate:glycerone phosphotransferase | pyruvate + glycerone phosphate <-> glycerone + phosphoenolpyruvate | intracellular | 2.7.1.121 | MetaCyc_GJIT_4136_MONOMER or MetaCyc_GJIT_4138_MONOMER | -
MNXR61613_i | pyruvate + 3'-phospho-L-histidine <-> a [protein]-L-histidine + phosphoenolpyruvate | intracellular | 2.7.3.9 | MetaCyc_GJIT_1044_MONOMER or MetaCyc_GJIT_4178_MONOMER | -
MNXR19579_i | H(+) + a protein N-phospho-L-histidine + ADP <-> ATP + a [protein]-L-histidine | intracellular | 2.7.13.3 | MetaCyc_GJIT_828_MONOMER or MetaCyc_GJIT_2723_MONOMER or MetaCyc_GJIT_4768_MONOMER or MetaCyc_GJIT_387_MONOMER | -
MNXR62005_i | 3'-phospho-L-histidine + alpha-lactose <-> lactose 6-phosphate + a [protein]-L-histidine | intracellular | 2.7.1.69 | MetaCyc_GJIT_4176_MONOMER | -
MNXR61950_i | H2O + a [protein]-L-histidine + D-fructofuranose 1-phosphate(2-) <-> keto-D-fructose + 3'-phospho-L-histidine | intracellular | 2.7.1.69 | MetaCyc_GJIT_4176_MONOMER | -
MNXR61962_i | D-glucopyranose <-> keto-D-fructose | intracellular | 5.3.1.5 | MetaCyc_GJIT_3471_MONOMER | -
MNXR61610_i | sucrose + 3'-phospho-L-histidine <-> a [protein]-L-histidine + sugar phosphate | intracellular | 2.7.1.69 | MetaCyc_GJIT_4176_MONOMER | -
MNXR63856_i | sn-glycerol 1-phosphate(2-) + a diacylglycerol prolipoprotein <-> a prolipoprotein + sn-glycerol 3-phosphate(2-) | intracellular | - | MetaCyc_GJIT_1666_MONOMER | -
MNXR63889_i | H(+) + ADP + 3-(3-sn-phosphatidyl)-sn-glycerol 1-phosphate <-> ATP + sn-glycerol 3-phosphate(2-) | intracellular | - | MetaCyc_GJIT_2111_MONOMER | -
MNXR59196_i: Glycerophosphodiester glycerophosphohydrolase | H2O + glycerol 1-phosphodiester <-> H(+) + sn-glycerol 3-phosphate(2-) + a primary alcohol | intracellular | 3.1.4.46 | MetaCyc_GJIT_2062_MONOMER | -
MNXR61891_i | acceptor beta-D-glucuronoside + H2O <-> a primary alcohol + D-glucuronate | intracellular | 3.2.1.31 | - | -
MNXR56440_i: phosphate-monoester phosphohydrolase | a primary alcohol + phosphate <-> phosphate monoester (0) + H2O | intracellular | 3.1.3.1, 3.1.3.2 | MetaCyc_GJIT_3602_MONOMER or MetaCyc_GJIT_3660_MONOMER or MetaCyc_GJIT_1610_MONOMER | -
MNXR61965_i | keto-D-fructuronate <-> D-glucuronate | intracellular | 5.3.1.12 | - | -
RXN-13805 | hexadecanedioyl-CoA: C37H60N7O19P3S + sn-glycerol 3-phosphate(2-) <-> CoA + 1-C16:0-DCA-2-LPA: C19H35O9P | intracellular | - | MetaCyc_GJIT_3730_MONOMER or MetaCyc_GJIT_2567_MONOMER | -
MNXR22557_i | pyruvate + hydroxylamine <-> H2O + pyruvate oxime | intracellular | - | - | -
MNXR22505_i | L-canavanine + fumarate(2-) <-> canavaninosuccinate | intracellular | 4.3.2.1 | MetaCyc_GJIT_1007_MONOMER or MetaCyc_GJIT_2528_MONOMER | -
MNXR62024_i | H(+) + isobutyryl-CoA + FAD <-> H(+) + FADH2 + methylacrylyl-CoA | intracellular | 1.3.8.- | MetaCyc_GJIT_39_MONOMER | -
MNXR62029_i | H2O + methylacrylyl-CoA <-> 3-hydroxy-2-methylpropanoyl-CoA(4-) | intracellular | 4.2.1.17 | MetaCyc_GJIT_4081_MONOMER or MetaCyc_GJIT_43_MONOMER or MetaCyc_GJIT_533_MONOMER or MetaCyc_GJIT_722_MONOMER or MetaCyc_GJIT_880_MONOMER | -
MNXR5724_i: 3-Hydroxy-2-methylpropanoyl-CoA hydrolase | H(+) + CoA + 3-hydroxy-2-isobutyrate <-> 3-hydroxy-2-methylpropanoyl-CoA(4-) + H2O | intracellular | 3.1.2.4 | - | -
RXN-13772 | L-glucono-1,5-lactone: C6H10O6 + H2O <-> L-gluconate: C6H11O7 + H(+) | intracellular | - | - | -
MNXR55661_i: Itaconate:CoA ligase (GDP-forming) | H(+) + CoA + itaconate(2-) + GTP <-> itaconyl-CoA(5-) + GDP(2-) + phosphate | intracellular | 6.2.1.4 | MetaCyc_GJIT_940_MONOMER | -
MNXR63988_i | H2O + dGDP + an oxidized NrdH glutaredoxin-like protein <-> GDP(2-) + a reduced NrdH glutaredoxin-like protein | intracellular | 1.17.4.- | - | -
MNXR62119_i | CDP + an oxidized NrdH glutaredoxin-like protein <-> H2O + dCDP + a reduced NrdH glutaredoxin-like protein | intracellular | 1.17.4.- | - | -
MNXR63986_i | UDP + a reduced NrdH glutaredoxin-like protein <-> H2O + dUDP + an oxidized NrdH glutaredoxin-like protein | intracellular | 1.17.4.- | - | -
MNXR63987_i | H2O + dADP + an oxidized NrdH glutaredoxin-like protein <-> ADP + a reduced NrdH glutaredoxin-like protein | intracellular | 1.17.4.- | - | -
MNXR55552_i | H(+) + guanosine 3',5'-bis(diphosphate) + AMP <-> ATP + GDP(2-) | intracellular | 2.7.6.5 | MetaCyc_GJIT_2685_MONOMER | -
RXN-14049 | L-homoserine zwitterion <-> H(+) + 2-aminobut-2-enoate: C4H6NO2 + H2O | intracellular | - | MetaCyc_GJIT_404_MONOMER | -
RXN-14048 | L-cystathionine dizwitterion <-> H(+) + 2-aminobut-2-enoate: C4H6NO2 + L-cysteine zwitterion | intracellular | - | MetaCyc_GJIT_404_MONOMER | -
MNXR21031_i | (5-hydroxyindol-3-yl)acetaldehyde + L-cysteine zwitterion <-> 5-hydroxyindole thiazolidine carboxylate + H2O | intracellular | - | - | -
MNXR22800_i | 2 a biotinylated [BCCP monomer] <-> a biotinylated [BCCP dimer] | intracellular | - | - | -
MNXR57496_i | H(+) + ascorbate + L-dehydroascorbate <-> 2 Ascorbate radical | intracellular | 1.11.1.11 | - | -
MNXR56782_i | 2 H2O + 2 Ascorbate radical <-> 2 H(+) + 2 ascorbate + hydrogen peroxide | intracellular | 1.11.1.11 | - | -
MNXR22154_i | H(+) + 2 ascorbate + hydrogen peroxide <-> ascorbate + 2 H2O + L-dehydroascorbate | intracellular | 1.11.1.11 | - | -
MNXR22392_i | H(+) + H2O + L-dehydroascorbate <-> dehydroascorbate (bicyclic form) | intracellular | - | - | -
MNXR22397_i | 3 H(+) + cyclic-2,3-O-oxalyl-L-threonate <-> dehydroascorbate (bicyclic form) | intracellular | - | - | -
MNXR22391_i | H(+) + 2,3-diketogulonate <-> dehydroascorbate (bicyclic form) | intracellular | - | - | -
MNXR22393_i | 3 H(+) + L-threonate + oxalate(2-) <-> hydrogen peroxide + dehydroascorbate (bicyclic form) | intracellular | - | - | -
MNXR23192_i | H(+) + HSO(3)(-) <-> HSO(3)(-) | intracellular | - | - | -
MNXR22911_i | H2O + a trans-2-enoyl-CoA <-> a (3R)-3-hydroxyacyl-CoA | intracellular | 4.2.1.119 | MetaCyc_GJIT_4081_MONOMER or MetaCyc_GJIT_43_MONOMER or MetaCyc_GJIT_533_MONOMER or MetaCyc_GJIT_722_MONOMER or MetaCyc_GJIT_880_MONOMER | -
MNXR22956_i | a cis-2-enoyl-CoA + H2O <-> a (3R)-3-hydroxyacyl-CoA | intracellular | 4.2.1.17 | MetaCyc_GJIT_4081_MONOMER or MetaCyc_GJIT_43_MONOMER or MetaCyc_GJIT_533_MONOMER or MetaCyc_GJIT_722_MONOMER or MetaCyc_GJIT_880_MONOMER | -
MNXR20332_i | a cis-3-enoyl-CoA <-> a trans-2-enoyl-CoA | intracellular | 5.3.3.8 | MetaCyc_GJIT_4096_MONOMER | -
MNXR61873_i | H2O + N-substituted aminoacyl-tRNA <-> an N-substituted amino acid + polynucleotide | intracellular | 3.1.1.29 | MetaCyc_GJIT_1657_MONOMER | -
MNXR61880_i | protein polypeptide chain + Arg-tRNA(Arg) <-> tRNA(Arg) + a [protein]-L-arginine | intracellular | 2.3.2.8 | MetaCyc_GJIT_2585_MONOMER | -
MNXR59120_i: Phosphoprotein phosphohydrolase | H2O + a phosphoprotein <-> protein polypeptide chain + phosphate | intracellular | 3.1.3.16 | MetaCyc_GJIT_2936_MONOMER | -
MNXR59119_i: ATP:protein phosphotransferase | ATP + protein polypeptide chain <-> a phosphoprotein + ADP | intracellular | 2.7.1.13, 2.7.11.1, 2.7.11.10, 2.7.11.11, 2.7.11.12, 2.7.11.13, 2.7.11.17, 2.7.11.21, 2.7.11.22, 2.7.11.24, 2.7.11.25, 2.7.11.30, 2.7.11.8, 2.7.11.9, 2.7.12.1, 2.7.12.2 | MetaCyc_GJIT_833_MONOMER or MetaCyc_GJIT_1794_MONOMER | -
MNXR30608_i: citrate hydroxymutase | isocitrate(3-) <-> citrate | intracellular | 4.2.1.3 | Oant_0105 | -
MNXR62766_i | 2 H(+) + N(2)-citryl-N(6)-acetyl-N(6)-hydroxylysine + 2 ADP + 2 phosphate <-> citrate + H2O + N(6)-acetyl-N(6)-hydroxy-L-lysine zwitterion + 2 ATP | intracellular | 6.3.2.38 | MetaCyc_GJIT_3316_MONOMER | -
MNXR62767_i | H2O + N(6)-acetyl-N(6)-hydroxy-L-lysine zwitterion + 2 ATP + N(2)-citryl-N(6)-acetyl-N(6)-hydroxylysine <-> 2 H(+) + aerobactin + 2 ADP + 2 phosphate | intracellular | 6.3.2.39 | MetaCyc_GJIT_3314_MONOMER | -
MNXR6217_i: 3-isopropylmalate dehydratase | (2S)-2-isopropylmalate(2-) <-> (2R,3S)-3-isopropylmalate(2-) | intracellular | 4.2.1.33 | Oant_0947 or Oant_3297 or MetaCyc_GJIT_3357_MONOMER or MetaCyc_GJIT_955_MONOMER | -
MNXR62778_i | H(+) + H2O + N-methylmyosmine <-> H(+) + pseudooxynicotine | intracellular | - | - | -
MNXR19655_i | DNA combined with exogenous DNA to form a recombinational junction <-> resolution of recombinational junction formation of two intact strands | intracellular | 3.1.22.4 | MetaCyc_GJIT_1227_MONOMER | -
MNXR24228_i | GlcNAc-1,6-anhMurNAc-L-Ala-γ-D-Glu-DAP-D-Ala + H2O <-> N-acetyl-β-D-glucosamine(anhydrous)-N-acetylmuramate + L-alanyl-gamma-D-glutamyl-meso-diaminopimelate-D-alanine | intracellular | 3.5.1.28 | MetaCyc_GJIT_1760_MONOMER or MetaCyc_GJIT_2309_MONOMER | -
MNXR63890_i | N-acetyl-beta-D-glucosamine + 1,6-anhydro-N-acetyl-beta-muramate <-> N-acetyl-β-D-glucosamine(anhydrous)-N-acetylmuramate + H2O | intracellular | 3.2.1.52 | MetaCyc_GJIT_2391_MONOMER | -
MNXR61487_i | a DNA containing 6-O-methylguanine + peptidyl-cysteine <-> DNA (without 6-O-methylguanine) + a protein-S-methyl-L-cysteine | intracellular | 2.1.1.63 | MetaCyc_GJIT_435_MONOMER or MetaCyc_GJIT_568_MONOMER | -
MNXR63873_i | single-stranded DNA <-> a short RNA Segment | intracellular | 2.7.7.- | MetaCyc_GJIT_1713_MONOMER | -
MNXR965_i: Adenosine 3',5'-bisphosphate 3'-phosphohydrolase | H2O + adenosine 3',5'-bisphosphate <-> AMP + phosphate | intracellular | 3.1.3.7 | MetaCyc_GJIT_204_MONOMER | -
MNXR24434_i | trehalose-trans-methoxy-mono-mycolate + phosphate <-> 6-O-trans-methoxy-mycolyl-trehalose-6-phosphate + H2O | intracellular | 3.1.3.12 | MetaCyc_GJIT_2764_MONOMER | -
MNXR24433_i | trehalose-cis-methoxy-mono-mycolate + phosphate <-> 6-O-cis-methoxy-mycolyl-trehalose-6-phosphate + H2O | intracellular | 3.1.3.12 | MetaCyc_GJIT_2764_MONOMER | -
MNXR24206_i | an insertion sequence element IS30 <-> an insertion sequence IS30 with integrated transposon | intracellular | 2.7.7.- | MetaCyc_GJIT_4897_MONOMER or MetaCyc_GJIT_4761_MONOMER or MetaCyc_GJIT_4531_MONOMER or MetaCyc_GJIT_4533_MONOMER or MetaCyc_GJIT_4594_MONOMER or MetaCyc_GJIT_4693_MONOMER or MetaCyc_GJIT_4707_MONOMER | -
MNXR11325_i | H(+) + GMP(3-) + adenosylcobalamin 5'-phosphate <-> adenosylcobinamide-GDP + alpha-ribazole 5'-phosphate(2-) | intracellular | 2.7.8.26 | MetaCyc_GJIT_2404_MONOMER | -
MNXR24436_i | trehalose-trans-keto-mono-mycolate + phosphate <-> 6-O-trans-keto-mycolyl-trehalose-6-phosphate + H2O | intracellular | 3.1.3.12 | MetaCyc_GJIT_2764_MONOMER | -
RXN-14006 | S-methyl-5-thio-D-ribulose 1-phosphate(2-) <-> 1-methylthio-xylulose 5-phosphate: C6H11O7PS | intracellular | - | MetaCyc_GJIT_4911_MONOMER | -
MNXR24432_i | alpha,alpha'-trehalose 6-mycolate + phosphate <-> 6-O-mycolyl-trehalose-6-phosphate + H2O | intracellular | 3.1.3.12 | MetaCyc_GJIT_2764_MONOMER | -
MNXR24190_i | a 3' half-tRNA molecule with a hydroxyl on its 5' end <-> a ligated tRNA | intracellular | 6.5.1.- | MetaCyc_GJIT_98_MONOMER | -
MNXR24435_i | trehalose-cis-keto-mono-mycolate + phosphate <-> 6-O-cis-keto-mycolyl-trehalose-6-phosphate + H2O | intracellular | 3.1.3.12 | MetaCyc_GJIT_2764_MONOMER | -
RXN-13908 | 10-formyltetrahydrofolate-4a-carbinolamine: C20H21N7O8 <-> q-10-formyldihydrofolate: C20H19N7O7 + H2O | intracellular | - | MetaCyc_GJIT_96_MONOMER | -
MNXR24256_i | beta-L-rhamnopyranose <-> alpha-L-rhamnopyranose | intracellular | 5.1.3.-, 5.1.3.n3 | MetaCyc_GJIT_3626_MONOMER | -
MNXR24324_i | AMP + RNase II substrate with no poly-A tail <-> RNase II poly-A substrate mRNA | intracellular | 3.1.13.1 | MetaCyc_GJIT_2310_MONOMER or MetaCyc_GJIT_3734_MONOMER | -
MNXR19895_i | a plasmin <-> a plasminogen | intracellular | 3.4.21.68, 3.4.21.73 | MetaCyc_GJIT_1119_MONOMER | -
MNXR21736_i | 4 H(+) + phthalate(2-) + 2,2'-disulfonyl azobenzene + 3-[(4-amino-6-chloro-1,3,5-triazin-2-yl)amino]benzenesulfonate <-> Reactive Blue 5 + hydrogen peroxide | intracellular | 1.11.1.19 | MetaCyc_GJIT_4936_MONOMER or MetaCyc_GJIT_4786_MONOMER | -
MNXR9281_i: benzoyl-CoA:benzyl alcohol O-benzoyltransferase | CoA + benzyl benzoate <-> benzoyl-CoA + benzyl alcohol | intracellular | 2.3.1.196 | - | -
MNXR9766_i | H2O + benzoyl-CoA <-> H(+) + CoA + benzoate | intracellular | 3.1.2.23 | - | -
MNXR21353_i | H2O + benzyl benzoate <-> H(+) + benzoate + benzyl alcohol | intracellular | - | - | -
MNXR22022_i | H2O + benzyl-6-hydroxy-2-cyclohexene-on-oyl <-> H(+) + benzyl alcohol + 6-hydroxy-2-cyclohexen-one-carboxylate | intracellular | 3.1.1.1 | MetaCyc_GJIT_3390_MONOMER | -
MNXR22021_i | H2O + salicyl-6-hydroxy-2-cyclohexene-on-oyl <-> H(+) + salicyl alcohol + 6-hydroxy-2-cyclohexen-one-carboxylate | intracellular | 3.1.1.1 | MetaCyc_GJIT_3390_MONOMER | -
MNXR32942_i | aldehydo-D-xylose <-> D-xylulose | intracellular | 5.3.1.5 | MetaCyc_GJIT_3471_MONOMER | -
MNXR5372_i | H(+) + D-xylulose 5-phosphate(2-) + ADP <-> ATP + D-xylulose | intracellular | 2.7.1.17 | MetaCyc_GJIT_3472_MONOMER | -
MNXR20312_i | a protein with oxidized disulfide bonds <-> a protein with reduced sulfide groups | intracellular | - | MetaCyc_GJIT_3700_MONOMER or MetaCyc_GJIT_4421_MONOMER | -
MNXR14470_i | H2O + nigerose <-> 2 alpha-D-glucose | intracellular | 3.2.1.-, 3.2.1.20, 3.2.1.3 | MetaCyc_GJIT_1499_MONOMER | -
MNXR49662_i | cellodextrin <-> cellulose + H2O | intracellular | 3.2.1.4 | MetaCyc_GJIT_1499_MONOMER | -
MNXR19906_i | cleaved repressor LexA <-> repressor LexA | intracellular | 3.4.21.88 | MetaCyc_GJIT_2081_MONOMER | -
MNXR22554_i | H(+) + urea + L-canaline <-> L-canavanine + H2O | intracellular | 3.5.3.1 | MetaCyc_GJIT_4584_MONOMER or MetaCyc_GJIT_1496_MONOMER | -
MNXR10991_i | H(+) + N-carbamoylglycine <-> hydantoin + H2O | intracellular | 3.5.2.2 | MetaCyc_GJIT_353_MONOMER | -
MNXR23441_i | 6 H(+) + 5-hydroxy-6-methylpyridine-3,4-dicarboxylate <-> 5-formyl-3-hydroxy-2-methylpyidine-4-carboxylate + H2O | intracellular | - | - | -
MNXR23442_i | H(+) + 4-pyridoxate <-> 5-formyl-3-hydroxy-2-methylpyidine-4-carboxylate | intracellular | - | - | -
MNXR61929_i | cyclobutadipyrimidine <-> DNA-Adjacent-Pyrimidines | intracellular | 4.1.99.3 | MetaCyc_GJIT_344_MONOMER | -
MNXR49336_i | peptidylproline (ω = 180) <-> peptidylproline (ω = 0) | intracellular | 5.2.1.8 | MetaCyc_GJIT_2947_MONOMER or MetaCyc_GJIT_2086_MONOMER or MetaCyc_GJIT_2217_MONOMER | -
MNXR24216_i | 3-methyladenine + a DNA containing a purinic site <-> a DNA with alkylated adenine + H2O | intracellular | 3.2.2.20 | MetaCyc_GJIT_3068_MONOMER | -
MNXR20028_i | a 3'-terminal unsaturated sugar + a 5'-phosphopolynucleotide <-> a DNA containing abasic site | intracellular | 4.2.99.18 | MetaCyc_GJIT_178_MONOMER | -
MNXR37040_i: beta-Lactamhydrolase | beta-lactam + H2O <-> a substituted β-amino acid | intracellular | 3.5.2.6 | MetaCyc_GJIT_3146_MONOMER or MetaCyc_GJIT_3183_MONOMER or MetaCyc_GJIT_3800_MONOMER or MetaCyc_GJIT_2165_MONOMER | -
MNXR24138_i | a DNA containing a apyrimidinic site <-> a damaged DNA pyrimidine | intracellular | 4.2.99.18 | MetaCyc_GJIT_178_MONOMER | -
MNXR62102_i | ATP + cob(I)yrinate a,c-diamide <-> adenosylcob(III)yrinate a,c-diamide + triphosphate(4-) | intracellular | 2.5.1.17 | MetaCyc_GJIT_1015_MONOMER or MetaCyc_GJIT_1909_MONOMER | -
MNXR62226_i | glycolaldehyde + 2-amino-6-(hydroxymethyl)-7,8-dihydropteridin-4-ol <-> 7,8-dihydromonapterin | intracellular | 4.1.2.25 | MetaCyc_GJIT_2153_MONOMER | -
MNXR24194_i | a DNA segment <-> a DNA segment in reverse orientation | intracellular | 5.99.1.- | MetaCyc_GJIT_4783_MONOMER or MetaCyc_GJIT_3194_MONOMER | -
MNXR726_i: ATP:1,6-anhydro-N-acetylmuramate 6-phosphotransferase | H2O + 1,6-anhydro-N-acetyl-beta-muramate + ATP <-> H(+) + N-acetyl-beta-muramate 6-phosphate + ADP | intracellular | 2.7.1.170 | MetaCyc_GJIT_3184_MONOMER | -
MNXR1986_i | H2O + myristoyl-CoA(4-) <-> H(+) + CoA + myristate | intracellular | 3.1.2.2, 3.1.2.20 | MetaCyc_GJIT_966_MONOMER | -
MNXR9565_i | H(+) + H2O + guanidine + (S)-1-pyrroline-5-carboxylate <-> H(+) + N(omega)-hydroxyarginine | intracellular | 1.14.11.34 | - | -
MNXR63918_i | H2O + 3-trans,5-cis-tetradecadienoyl-CoA <-> H(+) + CoA + 3-trans,5-cis-tetradecadienoate | intracellular | 3.1.2.- | - | -
MNXR63919_i | 3-trans,5-cis-tetradecadienoyl-CoA <-> 2-trans,5-cis-tetradecadienoyl-CoA | intracellular | - | - | -
MNXR24269_i | H2O + 2-trans,5-cis-tetradecadienoyl-CoA <-> 3-hydroxy-5-cis-tetradecenoyl-CoA | intracellular | - | MetaCyc_GJIT_4081_MONOMER or MetaCyc_GJIT_43_MONOMER or MetaCyc_GJIT_533_MONOMER or MetaCyc_GJIT_722_MONOMER or MetaCyc_GJIT_880_MONOMER | -
MNXR61838_i | ATP + double-stranded DNA <-> a negatively supercoiled DNA + ADP + phosphate | intracellular | 5.99.1.3 | MetaCyc_GJIT_3719_MONOMER or MetaCyc_GJIT_141_MONOMER or MetaCyc_GJIT_2221_MONOMER or MetaCyc_GJIT_2586_MONOMER | -
MNXR20040_i | a negatively supercoiled DNA <-> a relaxed DNA | intracellular | 5.99.1.2 | MetaCyc_GJIT_3733_MONOMER | -
MNXR56429_i | H(+) + serine zwitterion + phosphate <-> H(+) + O-phosphonatooxyserine(2-) + H2O | intracellular | 3.1.3.3 | MetaCyc_GJIT_1830_MONOMER | -
MNXR1985_i | H2O + lauroyl-CoA(4-) <-> H(+) + CoA + laurate | intracellular | 2.3.1.16, 3.1.2.2, 3.1.2.20 | - | -
MNXR61477_i | H2O + an (S)-2-haloacid <-> (R)-2-hydroxyacid + halide | intracellular | 3.8.1.10, 3.8.1.2 | MetaCyc_GJIT_2750_MONOMER | -
MNXR9339_i | H2O + adenosylcobalamin 5'-phosphate <-> adenosylcobalamin + phosphate | intracellular | 3.1.3.73 | - | -
MNXR20475_i | H(+) + a kanamycin-3-phosphate + ADP <-> kanamycins + ATP | intracellular | 2.7.1.95 | MetaCyc_GJIT_1345_MONOMER | -
MNXR63104_i | H2O + neolinustatin <-> beta-D-glucose + lotaustralin | intracellular | 3.2.1.21 | MetaCyc_GJIT_2816_MONOMER | -
MNXR49061_i | beta-D-glucose + a non glucosylated glucose acceptor <-> beta-D-glucoside + H2O | intracellular | 3.2.1.21 | MetaCyc_GJIT_2816_MONOMER | -
MNXR10073_i: cellobiose glucohydrolase | 2 beta-D-glucose <-> beta-cellobiose + H2O | intracellular | 3.2.1.108, 3.2.1.21, 3.2.1.74 | MetaCyc_GJIT_2816_MONOMER | -
MNXR63103_i | H2O + linustatin <-> beta-D-glucose + linamarin | intracellular | 3.2.1.21 | MetaCyc_GJIT_2816_MONOMER | -
MNXR23025_i | H2O + cis-beta-D-glucosyl-2-hydroxycinnamate <-> beta-D-glucose + cis-2-coumarate | intracellular | 3.2.1.21 | MetaCyc_GJIT_2816_MONOMER | -
MNXR63102_i | H2O + (R)-4-hydroxymandelonitrile beta-D-glucoside <-> beta-D-glucose + hydrogen cyanide + 4-hydroxybenzaldehyde | intracellular | 3.2.1.21 | MetaCyc_GJIT_2816_MONOMER | -
MNXR37313_i | beta-D-glucose 1-phosphate(2-) <-> alpha-D-glucose 1-phosphate(2-) | intracellular | - | - | -
MNXR33042_i: D-Glucose-1-phosphate phosphohydrolase | H2O + alpha-D-glucose 1-phosphate(2-) <-> D-glucopyranose + phosphate | intracellular | 3.1.3.10 | - | -
MNXR62606_i | H2O + Asn-tRNA(Asn) <-> 2 H(+) + L-asparagine zwitterion + tRNA(Asn) | intracellular | 3.1.1.29 | MetaCyc_GJIT_1657_MONOMER | -
MNXR62109_i | H(+) + 5-dehydro-2-deoxy-D-gluconate <-> H(+) + 3D-3,5/4-trihydroxycyclohexane-1,2-dione + H2O | intracellular | 3.7.1.- | - | -
MNXR56795_i | H(+) + 3D-3,5/4-trihydroxycyclohexane-1,2-dione + H2O <-> 2D-2,3,5/4,6-pentahydroxycyclohexanone | intracellular | 4.2.1.44 | MetaCyc_GJIT_3903_MONOMER | -
MNXR63182_i | H2O + 3-hydroxy-isobutyryl-CoA <-> H(+) + CoA + 3-hydroxy-2-isobutyrate | intracellular | 3.1.2.4 | MetaCyc_GJIT_2582_MONOMER | -
MNXR8288_i: ATP:streptomycin 3''-phosphotransferase | H(+) + streptomycin 3''-phosphate(1+) + ADP <-> streptomycin(3+) + ATP | intracellular | 2.7.1.87 | MetaCyc_GJIT_2547_MONOMER | -
MNXR20792_i | (S)-4,5-dihydroxypentane-2,3-dione <-> (2S,4S)-2-methyl-2,4-dihydroxydihydrofuran-3-one | intracellular | - | - | -
MNXR20794_i | H2O + (2S,4S)-2-methyl-2,4-dihydroxydihydrofuran-3-one <-> (2S,4S)-2-methyl-2,3,3,4-tetrahydroxytetrahydrofuran | intracellular | - | - | -
MNXR56106_i | H(+) + picolinate + H2O <-> 2-aminomuconic 6-semialdehyde | intracellular | - | - | -
MNXR63002_i | 2-Hydroxy-2,4-pentadienoate <-> (3Z)-2-oxopent-3-enoate | intracellular | - | - | -
MNXR62124_i | (S)-4,5-dihydroxypentane-2,3-dione <-> (2R,4S)-2-methyl-2,4-dihydroxydihydrofuran-3-one | intracellular | - | - | -
MNXR62125_i | H2O + (2R,4S)-2-methyl-2,4-dihydroxydihydrofuran-3-one <-> (2R,4S)-2-methyltetrahydrofuran-2,3,3,4-tetrol | intracellular | - | - | -
MNXR61953_i | H(+) + D-galactonate <-> D-glucono-1,4-lactone + H2O | intracellular | 3.1.1.25 | - | -
MNXR300_i: D-arabinose-5-phosphate aldose-ketose-isomerase | D-arabinose 5-phosphate <-> D-ribulose 5-phosphate(2-) | intracellular | 5.3.1.13 | MetaCyc_GJIT_4341_MONOMER | -
MNXR2316_i | (6R)-5,10-methenyltetrahydrofolate + ADP + phosphate <-> (6S)-5-formyltetrahydrofolate(2-) + ATP | intracellular | 6.3.3.2 | MetaCyc_GJIT_3028_MONOMER or MetaCyc_GJIT_3032_MONOMER or MetaCyc_GJIT_1210_MONOMER | -
MNXR8758_i: R07408 | 1-pyrroline + H2O <-> 4-ammoniobutanal | intracellular | 1.4.3.10, 1.5.99.6, 2.6.1.82 | - | -
MNXR20567_i | H(+) + N-acetyl-D-glucosamine 6-phosphate + ADP <-> N-acetyl-beta-D-glucosamine + ATP | intracellular | 2.7.1.59 | MetaCyc_GJIT_3547_MONOMER | -
MNXR62032_i | (S)-methylmalonyl-CoA <-> (R)-methylmalonyl-CoA | intracellular | 5.1.99.1 | MetaCyc_GJIT_2450_MONOMER | -
MNXR10776_i | H(+) + butyrate + 1,2-dibutyrin <-> tributyrin + H2O | intracellular | 3.1.1.13, 3.1.1.2, 3.1.1.3 | MetaCyc_GJIT_4275_MONOMER | -
MNXR587_i: N-(6-aminohexanoyl)-6-aminohexanoate amidohydrolase | H2O + N-(6-aminohexanoyl)-6-aminohexanoic acid zwitterion <-> 2 6-aminohexanoic acid zwitterion | intracellular | 3.5.1.46 | MetaCyc_GJIT_1407_MONOMER | -
MNXR22400_i | cyclic- 3,4-O-oxalyl-L-threonate <-> cyclic-2,3-O-oxalyl-L-threonate | intracellular | - | - | -
MNXR22398_i | 2,3-diketogulonate <-> 2-carboxy-L-xylonolactone | intracellular | - | - | -
MNXR22399_i | H2O + 2-carboxy-L-xylonolactone <-> H(+) + 2-carboxy-L-threo-pentonate | intracellular | - | - | -
MNXR48354_i | a tRNA pseudouridine38-40 <-> a tRNA uridine38-40 | intracellular | 5.4.99.12 | MetaCyc_GJIT_752_MONOMER or MetaCyc_GJIT_2120_MONOMER or MetaCyc_GJIT_1372_MONOMER | -
MNXR20666_i | H2O + a protein-L-tyrosine phosphate <-> a [protein]-L-tyrosine + phosphate | intracellular | 3.1.3.48 | MetaCyc_GJIT_4838_MONOMER or MetaCyc_GJIT_4758_MONOMER or MetaCyc_GJIT_2936_MONOMER or MetaCyc_GJIT_3259_MONOMER or MetaCyc_GJIT_4228_MONOMER or MetaCyc_GJIT_45_MONOMER or MetaCyc_GJIT_97_MONOMER or MetaCyc_GJIT_328_MONOMER | -
MNXR59230_i: aryl-sulfate sulfohydrolase | H(+) + phenol + sulfate <-> aryl sulfate + H2O | intracellular | 3.1.6.1 | MetaCyc_GJIT_3383_MONOMER or MetaCyc_GJIT_278_MONOMER or MetaCyc_GJIT_1866_MONOMER | -
MNXR62415_i | H2O + an N-acetyl-D-galactosalaminyl-[glycoprotein] <-> Polysaccharide + N-acetyl-beta-D-galactosamine | intracellular | 3.2.1.52 | MetaCyc_GJIT_2391_MONOMER | -
MNXR63859_i | double-stranded DNA <-> a 5'-phosphooligonucleotide | intracellular | 3.1.11.5 | MetaCyc_GJIT_1838_MONOMER | -
MNXR24139_i | an AP(apurinic or apyrimidinic) site created by glycosylic bond cleavage <-> a damaged DNA (purine or pyrimidine) | intracellular | 3.2.2.23 | MetaCyc_GJIT_723_MONOMER | -
MNXR63871_i | ADP + single-stranded DNA + phosphate <-> a supercoiled duplex DNA + ATP | intracellular | - | MetaCyc_GJIT_3233_MONOMER or MetaCyc_GJIT_3703_MONOMER or MetaCyc_GJIT_569_MONOMER or MetaCyc_GJIT_788_MONOMER or MetaCyc_GJIT_1793_MONOMER | -
RXN-14026 | CMP + H2O <-> cytidine + phosphate | intracellular | - | MetaCyc_GJIT_2384_MONOMER | -
MNXR20037_i | a cis-Δ3-decenoyl-[acp] <-> a trans-Δ2-decenoyl-[acp] | intracellular | 5.3.3.14 | - | -
BIOMASS_REACTION | glycine + L-tyrosine zwitterion + L-aspartate(1-) + L-lysinium(1+) + L-threonine zwitterion + L-isoleucine zwitterion + L-leucine zwitterion + L-valine zwitterion + L-argininium(1+) + L-asparagine zwitterion + glutamate(1-) + L-glutamine zwitterion + L-proline + L-histidine zwitterion + L-alanine zwitterion + L-serine + L-cysteine zwitterion + L-methionine zwitterion + L-phenylalanine + L-tryptophan zwitterion + AMP + GMP(3-) + CMP + UMP(2-) + dAMP + dGMP(2-) + dCMP(2-) + dTMP + glycogen + ATP -> ADP + phosphate + biomass | biomass | - | - | -
RXN-13775 | D-idonate: C6H11O7 <-> 2-dehydro-3-deoxy-D-galactonate + H2O | intracellular | - | - | -
MNXR20651_i | ATP + long chain polyphosphate <-> long chain polyphosphate + ADP | intracellular | 2.7.4.1 | MetaCyc_GJIT_2591_MONOMER | -
MNXR19827_i | polypeptide <-> 2 polypeptide | intracellular | 3.4.11.-, 3.4.11.2, 3.4.21.- | MetaCyc_GJIT_2712_MONOMER | -